Fluorobenzoate degradation in Corynebacterium glutamicum (strain ATCC 13032 / DSM 20300 / JCM 1318 / LMG 3730 / NCIMB 10025)
Subsystem of Path2Models BMID000000140527, a genome-scale metabolic model of Corynebacterium glutamicum (strain ATCC 13032 / DSM 20300 / JCM 1318 / LMG 3730 / NCIMB 10025). It holds 11 reactions and 7 genes.
The model assigns no subsystems; reactions are grouped by the KEGG pathway of their KEGG reaction, so a group may be only a fragment of its pathway. Arrows are two-way because the pipeline did not curate directions.

1. 3-fluorocatechol:oxygen 1,2-oxidoreductase, EC 1.13.11.1
   2 H(+) + 2-fluoromuconate <-> dioxygen + 3-fluorocatechol  (intracellular)
   Genes: CGL_RS05780 [NCgl1113] or catA [NCgl2319]
   KEGG R08114

2. 3-fluorocyclohexadiene-cis,cis-1,2-diol-1-carboxylate:NAD+oxidoreductase (decarboxylating), EC 1.3.1.25
   H(+) + NAD(+) + 3-Fluorocyclohexadiene-cis,cis-1,2-diol-1-carboxylate <-> H(+) + NADH(2-) + CO(2) + 3-fluorocatechol  (intracellular)
   Genes: CGL_RS11930 [NCgl2323]
   KEGG R08111

3. 4-fluorocyclohexadiene-cis,cis-1,2-diol-1-carboxylate:NAD+oxidoreductase (decarboxylating), EC 1.3.1.25
   H(+) + NAD(+) + 4-Fluorocyclohexadiene-cis,cis-1,2-diol-1-carboxylate <-> H(+) + NADH(2-) + CO(2) + 4-Fluorocatechol  (intracellular)
   Genes: CGL_RS11930 [NCgl2323]
   KEGG R08113

4. 5-Fluorocyclohexadiene-cis,cis-1,2-diol-1-carboxylate:NAD+oxidoreductase (decarboxylating), EC 1.3.1.25
   H(+) + NAD(+) + 5-Fluorocyclohexadiene-cis,cis-1,2-diol-1-carboxylate <-> H(+) + NADH(2-) + CO(2) + 4-Fluorocatechol  (intracellular)
   Genes: CGL_RS11930 [NCgl2323]
   KEGG R08112

5. 4-fluorocatechol:oxygen 1,2-oxidoreductase, EC 1.13.11.1
   2 H(+) + 3-Fluoro-cis,cis-muconate <-> dioxygen + 4-Fluorocatechol  (intracellular)
   Genes: CGL_RS05780 [NCgl1113] or catA [NCgl2319]
   KEGG R08115

6. 3-fluorobenzoate,NADH:oxygen oxidoreductase (1,2-hydroxylating), EC 1.14.12.10
   H(+) + NADH(2-) + dioxygen + 3-fluorobenzoate <-> NAD(+) + 5-Fluorocyclohexadiene-cis,cis-1,2-diol-1-carboxylate  (intracellular)
   Genes: benA [NCgl2320] or benB [NCgl2321] or benC [NCgl2322]
   KEGG R08109

7. 4-fluorobenzoate,NADH:oxygen oxidoreductase (1,2-hydroxylating), EC 1.14.12.10
   H(+) + NADH(2-) + dioxygen + 4-fluorobenzoate <-> NAD(+) + 4-Fluorocyclohexadiene-cis,cis-1,2-diol-1-carboxylate  (intracellular)
   Genes: benA [NCgl2320] or benB [NCgl2321] or benC [NCgl2322]
   KEGG R08110

8. 2-fluorobenzoate,NADH:oxygen oxidoreductase (1,2-hydroxylating), EC 1.14.12.10
   H(+) + NADH(2-) + dioxygen + 2-fluorobenzoate <-> NAD(+) + 2-Fluorocyclohexadiene-cis,cis-1,2-diol-1-carboxylate  (intracellular)
   Genes: benA [NCgl2320] or benB [NCgl2321] or benC [NCgl2322]
   KEGG R08100

9. 2-fluorobenzoate,NADH:oxygen oxidoreductase (1,2-hydroxylating), EC 1.14.12.10
   H(+) + NADH(2-) + dioxygen + 2-fluorobenzoate <-> NAD(+) + 6-Fluorocyclohexadiene-cis,cis-1,2-diol-1-carboxylate  (intracellular)
   Genes: benA [NCgl2320] or benB [NCgl2321] or benC [NCgl2322]
   KEGG R08101

10. 3-fluorobenzoate,NADH:oxygen oxidoreductase (1,2-hydroxylating), EC 1.14.12.10
   H(+) + NADH(2-) + dioxygen + 3-fluorobenzoate <-> NAD(+) + 3-Fluorocyclohexadiene-cis,cis-1,2-diol-1-carboxylate  (intracellular)
   Genes: benA [NCgl2320] or benB [NCgl2321] or benC [NCgl2322]
   KEGG R08108

11. 4-fluoromuconolactone lyase (decyclizing), EC 5.5.1.1
   H(+) + 3-Fluoro-cis,cis-muconate <-> 4-Fluoromuconolactone  (intracellular)
   Genes: CGL_RS11905 [NCgl2318]
   KEGG R08116